Phosphotransferase system (PTS) - Azospirillum sp. TSH58
KEGG pathway azt02060
Organism: Azospirillum sp. TSH58 (Prokaryotes > Bacteria > Alphaproteobacteria > Azospirillum)
Projected from a reference pathway through KEGG orthologs, so not all of it need apply to this organism.
Only part of this genome's gene assignments is listed here.
Class: Environmental Information Processing > Membrane transport

## Interactions and regulation (reference wiring, genes placed by orthology)
  Key: -> activation, -| inhibition, => induced expression, =| repressed expression, --- binding, -+- dissociation, ..> indirect effect, -/- lost interaction, ... state change.
  ptsP -> ptsP (phosphorylation)
  ptsP -> TSH58p_19560 [fruA]/TSH58p_21045 [fruA] (phosphorylation)
  D-Mannose is linked to TSH58p_26280 [manXa] (relation type not given)
  TSH58p_26280 [manXa] is linked to D-Mannose 6-phosphate (relation type not given)
  pfkB is linked to beta-D-Fructose 1,6-bisphosphate (relation type not given)
  Nitrogen is linked to TSH58p_26520 [ptsN] (relation type not given)

## Genes
  pfkB (TSH58p_19555): 1-phosphofructokinase [K00882; EC 2.7.1.56]
  pfkB (TSH58p_21040): 1-phosphofructokinase [K00882; EC 2.7.1.56]
  TSH58p_19560: PTS fructose transporter subunit EIIBC [K02770; EC 2.7.1.202]
  TSH58p_21045: PTS fructose transporter subunit EIIBC [K02770; EC 2.7.1.202]
  TSH58p_26280: PTS fructose transporter subunit IIA [K02793; EC 2.7.1.191]
  TSH58p_26520: transcriptional regulator [K02806; EC 2.7.1.-]
  ptsP (TSH58p_26270): phosphoenolpyruvate--protein phosphotransferase [K08483; EC 2.7.3.9]
  ptsP (TSH58p_25910): phosphoenolpyruvate--protein phosphotransferase [K08484; EC 2.7.3.9]
  ptsP (TSH58p_19550): phosphoenolpyruvate--protein phosphotransferase [K23993; EC 2.7.3.9, 2.7.1.202]
  ptsP (TSH58p_21035): phosphoenolpyruvate--protein phosphotransferase [K23993; EC 2.7.3.9, 2.7.1.202]
